ecModel (SysBioChalmers/EnzymeConstrained_humanModels): Reactions with no subsystem (part 4 of 5)
Organism: Homo sapiens
2008 reactions and 2008 genes.

- → prot_Q5UE93 in the extracellular. prot_Q5UE93_exchange, encoded by PIK3R6.
- → prot_Q5VT25 in the extracellular. prot_Q5VT25_exchange, encoded by CDC42BPA.
- → prot_Q5VTY9 in the extracellular. prot_Q5VTY9_exchange, encoded by HHAT.
- → prot_Q5VWC8 in the extracellular. prot_Q5VWC8_exchange, encoded by HACD4.
- → prot_Q5VYS8 in the extracellular. prot_Q5VYS8_exchange, encoded by TUT7.
- → prot_Q5VZY2 in the extracellular. prot_Q5VZY2_exchange, encoded by PLPP4.
- → prot_Q5W0Z9 in the extracellular. prot_Q5W0Z9_exchange, encoded by ZDHHC20.
- → prot_Q5XG87 in the extracellular. prot_Q5XG87_exchange, encoded by TENT4A.
- → prot_Q5XPI4 in the extracellular. prot_Q5XPI4_exchange, encoded by RNF123.
- → prot_Q63HM1 in the extracellular. prot_Q63HM1_exchange, encoded by AFMID.
- → prot_Q63HR2 in the extracellular. prot_Q63HR2_exchange, encoded by TNS2.
- → prot_Q643R3 in the extracellular. prot_Q643R3_exchange, encoded by LPCAT4.
- → prot_Q67FW5 in the extracellular. prot_Q67FW5_exchange, encoded by QTGAL.
- → prot_Q68CP4 in the extracellular. prot_Q68CP4_exchange, encoded by HGSNAT.
- → prot_Q68CQ7 in the extracellular. prot_Q68CQ7_exchange, encoded by GLT8D1.
- → prot_Q6DT37 in the extracellular. prot_Q6DT37_exchange, encoded by CDC42BPG.
- → prot_Q6IA69 in the extracellular. prot_Q6IA69_exchange, encoded by NADSYN1.
- → prot_Q6IPT4 in the extracellular. prot_Q6IPT4_exchange, encoded by CYB5R5.
- → prot_Q6J9G0 in the extracellular. prot_Q6J9G0_exchange, encoded by STYK1.
- → prot_Q6JQN1 in the extracellular. prot_Q6JQN1_exchange, encoded by ACAD10.
- → prot_Q6L9W6 in the extracellular. prot_Q6L9W6_exchange, encoded by B4GALNT3.
- → prot_Q6NUI2 in the extracellular. prot_Q6NUI2_exchange, encoded by GPAT2.
- → prot_Q6NVY1 in the extracellular. prot_Q6NVY1_exchange, encoded by HIBCH.
- → prot_Q6P0Q8 in the extracellular. prot_Q6P0Q8_exchange, encoded by MAST2.
- → prot_Q6P1A2 in the extracellular. prot_Q6P1A2_exchange, encoded by LPCAT3.
- → prot_Q6P1M0 in the extracellular. prot_Q6P1M0_exchange, encoded by SLC27A4.
- → prot_Q6P4F1 in the extracellular. prot_Q6P4F1_exchange, encoded by POFUT3.
- → prot_Q6P5Z2 in the extracellular. prot_Q6P5Z2_exchange, encoded by PKN3.
- → prot_Q6PCB7 in the extracellular. prot_Q6PCB7_exchange, encoded by SLC27A1.
- → prot_Q6PFW1 in the extracellular. prot_Q6PFW1_exchange, encoded by PPIP5K1.
- → prot_Q6PHR2 in the extracellular. prot_Q6PHR2_exchange, encoded by ULK3.
- → prot_Q6PIF2 in the extracellular. prot_Q6PIF2_exchange, encoded by SYCE2.
- → prot_Q6PII5 in the extracellular. prot_Q6PII5_exchange, encoded by HAGHL.
- → prot_Q6PIY7 in the extracellular. prot_Q6PIY7_exchange, encoded by TENT2.
- → prot_Q6PKH6 in the extracellular. prot_Q6PKH6_exchange, encoded by DHRS4L2.
- → prot_Q6PRD7 in the extracellular. prot_Q6PRD7_exchange, encoded by CEMP1.
- → prot_Q6QHF9 in the extracellular. prot_Q6QHF9_exchange, encoded by PAOX.
- → prot_Q6SA08 in the extracellular. prot_Q6SA08_exchange, encoded by TSSK4.
- → prot_Q6T4P5 in the extracellular. prot_Q6T4P5_exchange, encoded by PLPPR3.
- → prot_Q6UB35 in the extracellular. prot_Q6UB35_exchange, encoded by MTHFD1L.
- → prot_Q6UVY6 in the extracellular. prot_Q6UVY6_exchange, encoded by MOXD1.
- → prot_Q6UWM9 in the extracellular. prot_Q6UWM9_exchange, encoded by UGT2A3.
- → prot_Q6UWP7 in the extracellular. prot_Q6UWP7_exchange, encoded by LCLAT1.
- → prot_Q6UWU2 in the extracellular. prot_Q6UWU2_exchange, encoded by GLB1L.
- → prot_Q6UX72 in the extracellular. prot_Q6UX72_exchange, encoded by B3GNT9.
- → prot_Q6UX98 in the extracellular. prot_Q6UX98_exchange, encoded by ZDHHC24.
- → prot_Q6VVX0 in the extracellular. prot_Q6VVX0_exchange, encoded by CYP2R1.
- → prot_Q6XPS3 in the extracellular. prot_Q6XPS3_exchange, encoded by TPTE2.
- → prot_Q6XQN6 in the extracellular. prot_Q6XQN6_exchange, encoded by NAPRT.
- → prot_Q6XUX3 in the extracellular. prot_Q6XUX3_exchange, encoded by DSTYK.
- → prot_Q6Y1H2 in the extracellular. prot_Q6Y1H2_exchange, encoded by HACD2.
- → prot_Q6Y288 in the extracellular. prot_Q6Y288_exchange, encoded by B3GLCT.
- → prot_Q6YFQ2 in the extracellular. prot_Q6YFQ2_exchange, encoded by COX6B2.
- → prot_Q6YP21 in the extracellular. prot_Q6YP21_exchange, encoded by KYAT3.
- → prot_Q6ZMB0 in the extracellular. prot_Q6ZMB0_exchange, encoded by B3GNT6.
- → prot_Q6ZMG9 in the extracellular. prot_Q6ZMG9_exchange, encoded by CERS6.
- → prot_Q6ZNC8 in the extracellular. prot_Q6ZNC8_exchange, encoded by MBOAT1.
- → prot_Q6ZNF0 in the extracellular. prot_Q6ZNF0_exchange, encoded by ACP7.
- → prot_Q6ZNR0 in the extracellular. prot_Q6ZNR0_exchange, encoded by TMEM91.
- → prot_Q6ZS86 in the extracellular. prot_Q6ZS86_exchange, encoded by GK5.
- → prot_Q6ZT21 in the extracellular. prot_Q6ZT21_exchange, encoded by TMPPE.
- → prot_Q6ZVD8 in the extracellular. prot_Q6ZVD8_exchange, encoded by PHLPP2.
- → prot_Q6ZWL3 in the extracellular. prot_Q6ZWL3_exchange, encoded by CYP4V2.
- → prot_Q6ZWT7 in the extracellular. prot_Q6ZWT7_exchange, encoded by MBOAT2.
- → prot_Q709F0 in the extracellular. prot_Q709F0_exchange, encoded by ACAD11.
- → prot_Q75T13 in the extracellular. prot_Q75T13_exchange, encoded by PGAP1.
- → prot_Q76I76 in the extracellular. prot_Q76I76_exchange, encoded by SSH2.
- → prot_Q76KP1 in the extracellular. prot_Q76KP1_exchange, encoded by B4GALNT4.
- → prot_Q7KZI7 in the extracellular. prot_Q7KZI7_exchange, encoded by MARK2.
- → prot_Q7KZN9 in the extracellular. prot_Q7KZN9_exchange, encoded by COX15.
- → prot_Q7L1T6 in the extracellular. prot_Q7L1T6_exchange, encoded by CYB5R4.
- → prot_Q7L266 in the extracellular. prot_Q7L266_exchange, encoded by ASRGL1.
- → prot_Q7L5N7 in the extracellular. prot_Q7L5N7_exchange, encoded by LPCAT2.
- → prot_Q7L7X3 in the extracellular. prot_Q7L7X3_exchange, encoded by TAOK1.
- → prot_Q7LFX5 in the extracellular. prot_Q7LFX5_exchange, encoded by CHST15.
- → prot_Q7LG56 in the extracellular. prot_Q7LG56_exchange, encoded by RRM2B.
- → prot_Q7LGA3 in the extracellular. prot_Q7LGA3_exchange, encoded by HS2ST1.
- → prot_Q7LGC8 in the extracellular. prot_Q7LGC8_exchange, encoded by CHST3.
- → prot_Q7Z2Z2 in the extracellular. prot_Q7Z2Z2_exchange, encoded by EFL1.
- → prot_Q7Z3B4 in the extracellular. prot_Q7Z3B4_exchange, encoded by NUP54.
- → prot_Q7Z449 in the extracellular. prot_Q7Z449_exchange, encoded by CYP2U1.
- → prot_Q7Z4W1 in the extracellular. prot_Q7Z4W1_exchange, encoded by DCXR.
- → prot_Q7Z5J1 in the extracellular. prot_Q7Z5J1_exchange, encoded by HSD11B1L.
- → prot_Q86SF2 in the extracellular. prot_Q86SF2_exchange, encoded by GALNT7.
- → prot_Q86SG6 in the extracellular. prot_Q86SG6_exchange, encoded by NEK8.
- → prot_Q86SK9 in the extracellular. prot_Q86SK9_exchange, encoded by SCD5.
- → prot_Q86SQ9 in the extracellular. prot_Q86SQ9_exchange, encoded by DHDDS.
- → prot_Q86SR1 in the extracellular. prot_Q86SR1_exchange, encoded by GALNT10.
- → prot_Q86T03 in the extracellular. prot_Q86T03_exchange, encoded by PIP4P1.
- → prot_Q86TP1 in the extracellular. prot_Q86TP1_exchange, encoded by PRUNE1.
- → prot_Q86TX2 in the extracellular. prot_Q86TX2_exchange, encoded by ACOT1.
- → prot_Q86UE8 in the extracellular. prot_Q86UE8_exchange, encoded by TLK2.
- → prot_Q86UL3 in the extracellular. prot_Q86UL3_exchange, encoded by GPAT4.
- → prot_Q86UX6 in the extracellular. prot_Q86UX6_exchange, encoded by STK32C.
- → prot_Q86UY6 in the extracellular. prot_Q86UY6_exchange, encoded by NAA40.
- → prot_Q86UY8 in the extracellular. prot_Q86UY8_exchange, encoded by NT5DC3.
- → prot_Q86V21 in the extracellular. prot_Q86V21_exchange, encoded by AACS.
- → prot_Q86V86 in the extracellular. prot_Q86V86_exchange, encoded by PIM3.
- → prot_Q86V88 in the extracellular. prot_Q86V88_exchange, encoded by MDP1.
- → prot_Q86VD9 in the extracellular. prot_Q86VD9_exchange, encoded by PIGZ.
- → prot_Q86VQ6 in the extracellular. prot_Q86VQ6_exchange, encoded by TXNRD3.
- → prot_Q86VZ5 in the extracellular. prot_Q86VZ5_exchange, encoded by SGMS1.
- → prot_Q86WK7 in the extracellular. prot_Q86WK7_exchange, encoded by AMIGO3.
- → prot_Q86X52 in the extracellular. prot_Q86X52_exchange, encoded by CHSY1.
- → prot_Q86XF0 in the extracellular. prot_Q86XF0_exchange, encoded by DHFR2.
- → prot_Q86XI6 in the extracellular. prot_Q86XI6_exchange, encoded by PPP1R3B.
- → prot_Q86XP1 in the extracellular. prot_Q86XP1_exchange, encoded by DGKH.
- → prot_Q86Y07 in the extracellular. prot_Q86Y07_exchange, encoded by VRK2.
- → prot_Q86Y39 in the extracellular. prot_Q86Y39_exchange, encoded by NDUFA11.
- → prot_Q86Y97 in the extracellular. prot_Q86Y97_exchange, encoded by KMT5C.
- → prot_Q86YH6 in the extracellular. prot_Q86YH6_exchange, encoded by PDSS2.
- → prot_Q86YN1 in the extracellular. prot_Q86YN1_exchange, encoded by DOLPP1.
- → prot_Q86YV5 in the extracellular. prot_Q86YV5_exchange, encoded by PRAG1.
- → prot_Q86Z02 in the extracellular. prot_Q86Z02_exchange, encoded by HIPK1.
- → prot_Q8IU85 in the extracellular. prot_Q8IU85_exchange, encoded by CAMK1D.
- → prot_Q8IUC8 in the extracellular. prot_Q8IUC8_exchange, encoded by GALNT13.
- → prot_Q8IUH4 in the extracellular. prot_Q8IUH4_exchange, encoded by ZDHHC13.
- → prot_Q8IUH5 in the extracellular. prot_Q8IUH5_exchange, encoded by ZDHHC17.
- → prot_Q8IUZ5 in the extracellular. prot_Q8IUZ5_exchange, encoded by PHYKPL.
- → prot_Q8IV08 in the extracellular. prot_Q8IV08_exchange, encoded by PLD3.
- → prot_Q8IV16 in the extracellular. prot_Q8IV16_exchange, encoded by GPIHBP1.
- → prot_Q8IV63 in the extracellular. prot_Q8IV63_exchange, encoded by VRK3.
- → prot_Q8IVF5 in the extracellular. prot_Q8IVF5_exchange, encoded by TIAM2.
- → prot_Q8IVH4 in the extracellular. prot_Q8IVH4_exchange, encoded by ENSG00000151611.
- → prot_Q8IVH8 in the extracellular. prot_Q8IVH8_exchange, encoded by MAP4K3.
- → prot_Q8IVQ6 in the extracellular. prot_Q8IVQ6_exchange, encoded by ZDHHC21.
- → prot_Q8IVS2 in the extracellular. prot_Q8IVS2_exchange, encoded by MCAT.
- → prot_Q8IVS8 in the extracellular. prot_Q8IVS8_exchange, encoded by GLYCTK.
- → prot_Q8IVW4 in the extracellular. prot_Q8IVW4_exchange, encoded by CDKL3.
- → prot_Q8IW41 in the extracellular. prot_Q8IW41_exchange, encoded by MAPKAPK5.
- → prot_Q8IWU2 in the extracellular. prot_Q8IWU2_exchange, encoded by LMTK2.
- → prot_Q8IX04 in the extracellular. prot_Q8IX04_exchange, encoded by UEVLD.
- → prot_Q8IXJ6 in the extracellular. prot_Q8IXJ6_exchange, encoded by SIRT2.
- → prot_Q8IXK2 in the extracellular. prot_Q8IXK2_exchange, encoded by GALNT12.
- → prot_Q8IXW5 in the extracellular. prot_Q8IXW5_exchange, encoded by RPAP2.
- → prot_Q8IY17 in the extracellular. prot_Q8IY17_exchange, encoded by PNPLA6.
- → prot_Q8IY26 in the extracellular. prot_Q8IY26_exchange, encoded by PLPP6.
- → prot_Q8IYP9 in the extracellular. prot_Q8IYP9_exchange, encoded by ZDHHC23.
- → prot_Q8IYT8 in the extracellular. prot_Q8IYT8_exchange, encoded by ULK2.
- → prot_Q8IZ52 in the extracellular. prot_Q8IZ52_exchange, encoded by CHPF.
- → prot_Q8IZD2 in the extracellular. prot_Q8IZD2_exchange, encoded by KMT2E.
- → prot_Q8IZL9 in the extracellular. prot_Q8IZL9_exchange, encoded by CDK20.
- → prot_Q8IZN3 in the extracellular. prot_Q8IZN3_exchange, encoded by ZDHHC14.
- → prot_Q8IZV5 in the extracellular. prot_Q8IZV5_exchange, encoded by RDH10.
- → prot_Q8N0V5 in the extracellular. prot_Q8N0V5_exchange, encoded by GCNT2.
- → prot_Q8N0W3 in the extracellular. prot_Q8N0W3_exchange, encoded by FCSK.
- → prot_Q8N0X4 in the extracellular. prot_Q8N0X4_exchange, encoded by CLYBL.
- → prot_Q8N142 in the extracellular. prot_Q8N142_exchange, encoded by ADSS1.
- → prot_Q8N1F7 in the extracellular. prot_Q8N1F7_exchange, encoded by NUP93.
- → prot_Q8N1Q1 in the extracellular. prot_Q8N1Q1_exchange, encoded by CA13.
- → prot_Q8N2A8 in the extracellular. prot_Q8N2A8_exchange, encoded by PLD6.
- → prot_Q8N2K0 in the extracellular. prot_Q8N2K0_exchange, encoded by ABHD12.
- → prot_Q8N335 in the extracellular. prot_Q8N335_exchange, encoded by GPD1L.
- → prot_Q8N3E9 in the extracellular. prot_Q8N3E9_exchange, encoded by PLCD3.
- → prot_Q8N3J5 in the extracellular. prot_Q8N3J5_exchange, encoded by PPM1K.
- → prot_Q8N4A0 in the extracellular. prot_Q8N4A0_exchange, encoded by GALNT4.
- → prot_Q8N4C8 in the extracellular. prot_Q8N4C8_exchange, encoded by MINK1.
- → prot_Q8N4L2 in the extracellular. prot_Q8N4L2_exchange, encoded by PIP4P2.
- → prot_Q8N4Q0 in the extracellular. prot_Q8N4Q0_exchange, encoded by PTGR3.
- → prot_Q8N4T8 in the extracellular. prot_Q8N4T8_exchange, encoded by CBR4.
- → prot_Q8N568 in the extracellular. prot_Q8N568_exchange, encoded by DCLK2.
- → prot_Q8N5B7 in the extracellular. prot_Q8N5B7_exchange, encoded by CERS5.
- → prot_Q8N5D6 in the extracellular. prot_Q8N5D6_exchange, encoded by GBGT1.
- → prot_Q8N5M1 in the extracellular. prot_Q8N5M1_exchange, encoded by ATPAF2.
- → prot_Q8N5S9 in the extracellular. prot_Q8N5S9_exchange, encoded by CAMKK1.
- → prot_Q8N5Z0 in the extracellular. prot_Q8N5Z0_exchange, encoded by AADAT.
- → prot_Q8N6G5 in the extracellular. prot_Q8N6G5_exchange, encoded by CSGALNACT2.
- → prot_Q8N6T7 in the extracellular. prot_Q8N6T7_exchange, encoded by SIRT6.
- → prot_Q8N961 in the extracellular. prot_Q8N961_exchange, encoded by ABTB2.
- → prot_Q8N9F0 in the extracellular. prot_Q8N9F0_exchange, encoded by ASPNAT.
- → prot_Q8N9L9 in the extracellular. prot_Q8N9L9_exchange, encoded by ACOT4.
- → prot_Q8NB16 in the extracellular. prot_Q8NB16_exchange, encoded by MLKL.
- → prot_Q8NB49 in the extracellular. prot_Q8NB49_exchange, encoded by ATP11C.
- → prot_Q8NBE8 in the extracellular. prot_Q8NBE8_exchange, encoded by ENSG00000213160.
- → prot_Q8NBJ5 in the extracellular. prot_Q8NBJ5_exchange, encoded by COLGALT1.
- → prot_Q8NBL1 in the extracellular. prot_Q8NBL1_exchange, encoded by POGLUT1.
- → prot_Q8NBM4 in the extracellular. prot_Q8NBM4_exchange, encoded by UBAC2.
- → prot_Q8NBN7 in the extracellular. prot_Q8NBN7_exchange, encoded by RDH13.
- → prot_Q8NBQ5 in the extracellular. prot_Q8NBQ5_exchange, encoded by HSD17B11.
- → prot_Q8NBX0 in the extracellular. prot_Q8NBX0_exchange, encoded by SCCPDH.
- → prot_Q8NBZ7 in the extracellular. prot_Q8NBZ7_exchange, encoded by UXS1.
- → prot_Q8NCC3 in the extracellular. prot_Q8NCC3_exchange, encoded by PLA2G15.
- → prot_Q8NCE2 in the extracellular. prot_Q8NCE2_exchange, encoded by MTMR14.
- → prot_Q8NCG7 in the extracellular. prot_Q8NCG7_exchange, encoded by DAGLB.
- → prot_Q8NCH0 in the extracellular. prot_Q8NCH0_exchange, encoded by CHST14.
- → prot_Q8NCJ5 in the extracellular. prot_Q8NCJ5_exchange, encoded by SPRYD3.
- → prot_Q8NCL4 in the extracellular. prot_Q8NCL4_exchange, encoded by GALNT6.
- → prot_Q8NCR0 in the extracellular. prot_Q8NCR0_exchange, encoded by B3GALNT2.
- → prot_Q8NCW6 in the extracellular. prot_Q8NCW6_exchange, encoded by GALNT11.
- → prot_Q8NE62 in the extracellular. prot_Q8NE62_exchange, encoded by CHDH.
- → prot_Q8NEB5 in the extracellular. prot_Q8NEB5_exchange, encoded by PLPP5.
- → prot_Q8NEB9 in the extracellular. prot_Q8NEB9_exchange, encoded by PIK3C3.
- → prot_Q8NEJ0 in the extracellular. prot_Q8NEJ0_exchange, encoded by DUSP18.
- → prot_Q8NEY4 in the extracellular. prot_Q8NEY4_exchange, encoded by ATP6V1C2.
- → prot_Q8NEZ4 in the extracellular. prot_Q8NEZ4_exchange, encoded by KMT2C.
- → prot_Q8NF37 in the extracellular. prot_Q8NF37_exchange, encoded by LPCAT1.
- → prot_Q8NFF5 in the extracellular. prot_Q8NFF5_exchange, encoded by FLAD1.
- → prot_Q8NFH3 in the extracellular. prot_Q8NFH3_exchange, encoded by NUP43.
- → prot_Q8NFH4 in the extracellular. prot_Q8NFH4_exchange, encoded by NUP37.
- → prot_Q8NFH5 in the extracellular. prot_Q8NFH5_exchange, encoded by NUP35.
- → prot_Q8NFI3 in the extracellular. prot_Q8NFI3_exchange, encoded by ENGASE.
- → prot_Q8NFL0 in the extracellular. prot_Q8NFL0_exchange, encoded by B3GNT7.
- → prot_Q8NFU5 in the extracellular. prot_Q8NFU5_exchange, encoded by IPMK.
- → prot_Q8NFW8 in the extracellular. prot_Q8NFW8_exchange, encoded by CMAS.
- → prot_Q8NG66 in the extracellular. prot_Q8NG66_exchange, encoded by NEK11.
- → prot_Q8NHU3 in the extracellular. prot_Q8NHU3_exchange, encoded by SGMS2.
- → prot_Q8NHY0 in the extracellular. prot_Q8NHY0_exchange, encoded by B4GALNT2.
- → prot_Q8TAS1 in the extracellular. prot_Q8TAS1_exchange, encoded by UHMK1.
- → prot_Q8TBE9 in the extracellular. prot_Q8TBE9_exchange, encoded by NANP.
- → prot_Q8TBF5 in the extracellular. prot_Q8TBF5_exchange, encoded by PIGX.
- → prot_Q8TBX8 in the extracellular. prot_Q8TBX8_exchange, encoded by PIP4K2C.
- → prot_Q8TC12 in the extracellular. prot_Q8TC12_exchange, encoded by RDH11.
- → prot_Q8TCD5 in the extracellular. prot_Q8TCD5_exchange, encoded by NT5C.
- → prot_Q8TCD6 in the extracellular. prot_Q8TCD6_exchange, encoded by PHOSPHO2.
- → prot_Q8TCG2 in the extracellular. prot_Q8TCG2_exchange, encoded by PI4K2B.
- → prot_Q8TCJ2 in the extracellular. prot_Q8TCJ2_exchange, encoded by STT3B.
- → prot_Q8TCT0 in the extracellular. prot_Q8TCT0_exchange, encoded by CERK.
- → prot_Q8TD19 in the extracellular. prot_Q8TD19_exchange, encoded by NEK9.
- → prot_Q8TD30 in the extracellular. prot_Q8TD30_exchange, encoded by GPT2.
- → prot_Q8TDC3 in the extracellular. prot_Q8TDC3_exchange, encoded by BRSK1.
- → prot_Q8TDQ7 in the extracellular. prot_Q8TDQ7_exchange, encoded by GNPDA2.
- → prot_Q8TDR2 in the extracellular. prot_Q8TDR2_exchange, encoded by STK35.
- → prot_Q8TDX6 in the extracellular. prot_Q8TDX6_exchange, encoded by CSGALNACT1.
- → prot_Q8TDX7 in the extracellular. prot_Q8TDX7_exchange, encoded by NEK7.
- → prot_Q8TE04 in the extracellular. prot_Q8TE04_exchange, encoded by PANK1.
- → prot_Q8TE77 in the extracellular. prot_Q8TE77_exchange, encoded by SSH3.
- → prot_Q8TE99 in the extracellular. prot_Q8TE99_exchange, encoded by PXYLP1.
- → prot_Q8TED1 in the extracellular. prot_Q8TED1_exchange, encoded by GPX8.
- → prot_Q8TEK3 in the extracellular. prot_Q8TEK3_exchange, encoded by DOT1L.
- → prot_Q8TEM1 in the extracellular. prot_Q8TEM1_exchange, encoded by NUP210.
- → prot_Q8TEQ8 in the extracellular. prot_Q8TEQ8_exchange, encoded by PIGO.
- → prot_Q8TET4 in the extracellular. prot_Q8TET4_exchange, encoded by GANC.
- → prot_Q8WTR2 in the extracellular. prot_Q8WTR2_exchange, encoded by DUSP19.
- → prot_Q8WTS1 in the extracellular. prot_Q8WTS1_exchange, encoded by ABHD5.
- → prot_Q8WTS6 in the extracellular. prot_Q8WTS6_exchange, encoded by ENSG00000145391.
- → prot_Q8WTX9 in the extracellular. prot_Q8WTX9_exchange, encoded by ZDHHC1.
- → prot_Q8WUD6 in the extracellular. prot_Q8WUD6_exchange, encoded by CHPT1.
- → prot_Q8WUK0 in the extracellular. prot_Q8WUK0_exchange, encoded by PTPMT1.
- → prot_Q8WUM0 in the extracellular. prot_Q8WUM0_exchange, encoded by NUP133.
- → prot_Q8WUS8 in the extracellular. prot_Q8WUS8_exchange, encoded by SDR42E1.
- → prot_Q8WUY8 in the extracellular. prot_Q8WUY8_exchange, encoded by NAT14.
- → prot_Q8WVB3 in the extracellular. prot_Q8WVB3_exchange, encoded by HEXD.
- → prot_Q8WVQ1 in the extracellular. prot_Q8WVQ1_exchange, encoded by CANT1.
- → prot_Q8WVX9 in the extracellular. prot_Q8WVX9_exchange, encoded by FAR1.
- → prot_Q8WVY7 in the extracellular. prot_Q8WVY7_exchange, encoded by UBLCP1.
- → prot_Q8WWY3 in the extracellular. prot_Q8WWY3_exchange, encoded by PRPF31.
- → prot_Q8WXE1 in the extracellular. prot_Q8WXE1_exchange, encoded by ENSG00000164053.
- → prot_Q8WXQ8 in the extracellular. prot_Q8WXQ8_exchange, encoded by CPA5.
- → prot_Q8WYL5 in the extracellular. prot_Q8WYL5_exchange, encoded by SSH1.
- → prot_Q8WZ04 in the extracellular. prot_Q8WZ04_exchange, encoded by LRRC51.
- → prot_Q8WZA1 in the extracellular. prot_Q8WZA1_exchange, encoded by POMGNT1.
- → prot_Q92506 in the extracellular. prot_Q92506_exchange, encoded by HSD17B8.
- → prot_Q92521 in the extracellular. prot_Q92521_exchange, encoded by PIGB.
- → prot_Q92523 in the extracellular. prot_Q92523_exchange, encoded by CPT1B.
- → prot_Q92535 in the extracellular. prot_Q92535_exchange, encoded by PIGC.
- → prot_Q92539 in the extracellular. prot_Q92539_exchange, encoded by LPIN2.
- → prot_Q92551 in the extracellular. prot_Q92551_exchange, encoded by IP6K1.
- → prot_Q92562 in the extracellular. prot_Q92562_exchange, encoded by FIG4.
- → prot_Q92569 in the extracellular. prot_Q92569_exchange, encoded by PIK3R3.
- → prot_Q92604 in the extracellular. prot_Q92604_exchange, encoded by LPGAT1.
- → prot_Q92621 in the extracellular. prot_Q92621_exchange, encoded by NUP205.
- → prot_Q92626 in the extracellular. prot_Q92626_exchange, encoded by PXDN.
- → prot_Q92630 in the extracellular. prot_Q92630_exchange, encoded by DYRK2.
- → prot_Q92643 in the extracellular. prot_Q92643_exchange, encoded by PIGK.
- → prot_Q92685 in the extracellular. prot_Q92685_exchange, encoded by ALG3.
- → prot_Q92729 in the extracellular. prot_Q92729_exchange, encoded by PTPRU.
- → prot_Q92781 in the extracellular. prot_Q92781_exchange, encoded by RDH5.
- → prot_Q92800 in the extracellular. prot_Q92800_exchange, encoded by EZH1.
- → prot_Q92813 in the extracellular. prot_Q92813_exchange, encoded by DIO2.
- → prot_Q92819 in the extracellular. prot_Q92819_exchange, encoded by HAS2.
- → prot_Q92820 in the extracellular. prot_Q92820_exchange, encoded by GGH.
- → prot_Q92871 in the extracellular. prot_Q92871_exchange, encoded by PMM1.
- → prot_Q92932 in the extracellular. prot_Q92932_exchange, encoded by PTPRN2.
- → prot_Q92947 in the extracellular. prot_Q92947_exchange, encoded by GCDH.
- → prot_Q92988 in the extracellular. prot_Q92988_exchange, encoded by DLX4.
- → prot_Q93015 in the extracellular. prot_Q93015_exchange, encoded by NAA80.
- → prot_Q93050 in the extracellular. prot_Q93050_exchange, encoded by ATP6V0A1.
- → prot_Q93063 in the extracellular. prot_Q93063_exchange, encoded by EXT2.
- → prot_Q93084 in the extracellular. prot_Q93084_exchange, encoded by ATP2A3.
- → prot_Q93096 in the extracellular. prot_Q93096_exchange, encoded by PTP4A1.
- → prot_Q93099 in the extracellular. prot_Q93099_exchange, encoded by HGD.
- → prot_Q969F9 in the extracellular. prot_Q969F9_exchange, encoded by HPS3.
- → prot_Q969G6 in the extracellular. prot_Q969G6_exchange, encoded by RFK.
- → prot_Q969K7 in the extracellular. prot_Q969K7_exchange, encoded by TMEM54.
- → prot_Q969N2 in the extracellular. prot_Q969N2_exchange, encoded by PIGT.
- → prot_Q969S9 in the extracellular. prot_Q969S9_exchange, encoded by GFM2.
- → prot_Q969T7 in the extracellular. prot_Q969T7_exchange, encoded by NT5C3B.
- → prot_Q969W1 in the extracellular. prot_Q969W1_exchange, encoded by ZDHHC16.
- → prot_Q969X2 in the extracellular. prot_Q969X2_exchange, encoded by ST6GALNAC6.
- → prot_Q96A05 in the extracellular. prot_Q96A05_exchange, encoded by ATP6V1E2.
- → prot_Q96AB6 in the extracellular. prot_Q96AB6_exchange, encoded by NTAN1.
- → prot_Q96AD5 in the extracellular. prot_Q96AD5_exchange, encoded by PNPLA2.
- → prot_Q96AT9 in the extracellular. prot_Q96AT9_exchange, encoded by RPE.
- → prot_Q96BR1 in the extracellular. prot_Q96BR1_exchange, encoded by SGK3.
- → prot_Q96C11 in the extracellular. prot_Q96C11_exchange, encoded by FGGY.
- → prot_Q96C23 in the extracellular. prot_Q96C23_exchange, encoded by GALM.
- → prot_Q96C36 in the extracellular. prot_Q96C36_exchange, encoded by PYCR2.
- → prot_Q96C45 in the extracellular. prot_Q96C45_exchange, encoded by ULK4.
- → prot_Q96CD2 in the extracellular. prot_Q96CD2_exchange, encoded by PPCDC.
- → prot_Q96CM8 in the extracellular. prot_Q96CM8_exchange, encoded by ACSF2.
- → prot_Q96DU7 in the extracellular. prot_Q96DU7_exchange, encoded by ITPKC.
- → prot_Q96EB6 in the extracellular. prot_Q96EB6_exchange, encoded by SIRT1.
- → prot_Q96EK6 in the extracellular. prot_Q96EK6_exchange, encoded by GNPNAT1.
- → prot_Q96EU7 in the extracellular. prot_Q96EU7_exchange, encoded by C1GALT1C1.
- → prot_Q96EY8 in the extracellular. prot_Q96EY8_exchange, encoded by MMAB.
- → prot_Q96F10 in the extracellular. prot_Q96F10_exchange, encoded by SAT2.
- → prot_Q96F25 in the extracellular. prot_Q96F25_exchange, encoded by ALG14.
- → prot_Q96FL9 in the extracellular. prot_Q96FL9_exchange, encoded by GALNT14.
- → prot_Q96G03 in the extracellular. prot_Q96G03_exchange, encoded by PGM2.
- → prot_Q96G23 in the extracellular. prot_Q96G23_exchange, encoded by CERS2.
- → prot_Q96G61 in the extracellular. prot_Q96G61_exchange, encoded by NUDT11.
- → prot_Q96GA7 in the extracellular. prot_Q96GA7_exchange, encoded by SDSL.
- → prot_Q96GD0 in the extracellular. prot_Q96GD0_exchange, encoded by PDXP.
- → prot_Q96GD4 in the extracellular. prot_Q96GD4_exchange, encoded by AURKB.
- → prot_Q96GM1 in the extracellular. prot_Q96GM1_exchange, encoded by PLPPR2.
- → prot_Q96GP6 in the extracellular. prot_Q96GP6_exchange, encoded by SCARF2.
- → prot_Q96GR4 in the extracellular. prot_Q96GR4_exchange, encoded by ZDHHC12.
- → prot_Q96GX5 in the extracellular. prot_Q96GX5_exchange, encoded by MASTL.
- → prot_Q96GX9 in the extracellular. prot_Q96GX9_exchange, encoded by APIP.
- → prot_Q96H96 in the extracellular. prot_Q96H96_exchange, encoded by COQ2.
- → prot_Q96HA8 in the extracellular. prot_Q96HA8_exchange, encoded by NTAQ1.
- → prot_Q96HN2 in the extracellular. prot_Q96HN2_exchange, encoded by AHCYL2.
- → prot_Q96HS1 in the extracellular. prot_Q96HS1_exchange, encoded by PGAM5.
- → prot_Q96HY7 in the extracellular. prot_Q96HY7_exchange, encoded by DHTKD1.
- → prot_Q96I15 in the extracellular. prot_Q96I15_exchange, encoded by SCLY.
- → prot_Q96I23 in the extracellular. prot_Q96I23_exchange, encoded by PYURF.
- → prot_Q96I99 in the extracellular. prot_Q96I99_exchange, encoded by SUCLG2.
- → prot_Q96IJ6 in the extracellular. prot_Q96IJ6_exchange, encoded by GMPPA.
- → prot_Q96IV6 in the extracellular. prot_Q96IV6_exchange, encoded by FAXDC2.
- → prot_Q96IX5 in the extracellular. prot_Q96IX5_exchange, encoded by ATP5MK.
- → prot_Q96J92 in the extracellular. prot_Q96J92_exchange, encoded by WNK4.
- → prot_Q96K12 in the extracellular. prot_Q96K12_exchange, encoded by FAR2.
- → prot_Q96KB5 in the extracellular. prot_Q96KB5_exchange, encoded by PBK.
- → prot_Q96KP4 in the extracellular. prot_Q96KP4_exchange, encoded by CNDP2.
- → prot_Q96KQ7 in the extracellular. prot_Q96KQ7_exchange, encoded by EHMT2.
- → prot_Q96L34 in the extracellular. prot_Q96L34_exchange, encoded by MARK4.
- → prot_Q96L58 in the extracellular. prot_Q96L58_exchange, encoded by B3GALT6.
- → prot_Q96L73 in the extracellular. prot_Q96L73_exchange, encoded by NSD1.
- → prot_Q96M32 in the extracellular. prot_Q96M32_exchange, encoded by AK7.
- → prot_Q96M60 in the extracellular. prot_Q96M60_exchange, encoded by FAM227B.
- → prot_Q96MA6 in the extracellular. prot_Q96MA6_exchange, encoded by AK8.
- → prot_Q96MI6 in the extracellular. prot_Q96MI6_exchange, encoded by PPM1M.
- → prot_Q96N66 in the extracellular. prot_Q96N66_exchange, encoded by MBOAT7.
- → prot_Q96PD7 in the extracellular. prot_Q96PD7_exchange, encoded by DGAT2.
- → prot_Q96PE3 in the extracellular. prot_Q96PE3_exchange, encoded by INPP4A.
- → prot_Q96PE7 in the extracellular. prot_Q96PE7_exchange, encoded by MCEE.
- → prot_Q96PY6 in the extracellular. prot_Q96PY6_exchange, encoded by NEK1.
- → prot_Q96Q11 in the extracellular. prot_Q96Q11_exchange, encoded by TRNT1.
- → prot_Q96Q15 in the extracellular. prot_Q96Q15_exchange, encoded by SMG1.
- → prot_Q96Q40 in the extracellular. prot_Q96Q40_exchange, encoded by CDK15.
- → prot_Q96RG2 in the extracellular. prot_Q96RG2_exchange, encoded by PASK.
- → prot_Q96RP7 in the extracellular. prot_Q96RP7_exchange, encoded by GAL3ST4.
- → prot_Q96RP9 in the extracellular. prot_Q96RP9_exchange, encoded by GFM1.
- → prot_Q96RQ3 in the extracellular. prot_Q96RQ3_exchange, encoded by MCCC1.
- → prot_Q96RR4 in the extracellular. prot_Q96RR4_exchange, encoded by CAMKK2.
- → prot_Q96RU7 in the extracellular. prot_Q96RU7_exchange, encoded by TRIB3.
- → prot_Q96S38 in the extracellular. prot_Q96S38_exchange, encoded by RPS6KC1.
- → prot_Q96S44 in the extracellular. prot_Q96S44_exchange, encoded by TP53RK.
- → prot_Q96S52 in the extracellular. prot_Q96S52_exchange, encoded by PIGS.
- → prot_Q96SB4 in the extracellular. prot_Q96SB4_exchange, encoded by SRPK1.
- → prot_Q96SL4 in the extracellular. prot_Q96SL4_exchange, encoded by GPX7.
- → prot_Q96SQ9 in the extracellular. prot_Q96SQ9_exchange, encoded by CYP2S1.
- → prot_Q96SZ5 in the extracellular. prot_Q96SZ5_exchange, encoded by ADO.
- → prot_Q96T68 in the extracellular. prot_Q96T68_exchange, encoded by SETDB2.
- → prot_Q99424 in the extracellular. prot_Q99424_exchange, encoded by ACOX2.
- → prot_Q99426 in the extracellular. prot_Q99426_exchange, encoded by TBCB.
- → prot_Q99437 in the extracellular. prot_Q99437_exchange, encoded by ATP6V0B.
- → prot_Q99447 in the extracellular. prot_Q99447_exchange, encoded by PCYT2.
- → prot_Q99487 in the extracellular. prot_Q99487_exchange, encoded by PAFAH2.
- → prot_Q99502 in the extracellular. prot_Q99502_exchange, encoded by EYA1.
- → prot_Q99504 in the extracellular. prot_Q99504_exchange, encoded by EYA3.
- → prot_Q99519 in the extracellular. prot_Q99519_exchange, encoded by NEU1.
- → prot_Q99538 in the extracellular. prot_Q99538_exchange, encoded by LGMN.
- → prot_Q99541 in the extracellular. prot_Q99541_exchange, encoded by PLIN2.
- → prot_Q99558 in the extracellular. prot_Q99558_exchange, encoded by MAP3K14.
- → prot_Q99567 in the extracellular. prot_Q99567_exchange, encoded by NUP88.
- → prot_Q99570 in the extracellular. prot_Q99570_exchange, encoded by PIK3R4.
- → prot_Q99638 in the extracellular. prot_Q99638_exchange, encoded by RAD9A.
- → prot_Q99640 in the extracellular. prot_Q99640_exchange, encoded by PKMYT1.
- → prot_Q99643 in the extracellular. prot_Q99643_exchange, encoded by SDHC.
- → prot_Q99683 in the extracellular. prot_Q99683_exchange, encoded by MAP3K5.
- → prot_Q99685 in the extracellular. prot_Q99685_exchange, encoded by MGLL.
- → prot_Q99707 in the extracellular. prot_Q99707_exchange, encoded by MTR.
- → prot_Q99714 in the extracellular. prot_Q99714_exchange, encoded by HSD17B10.
- → prot_Q99735 in the extracellular. prot_Q99735_exchange, encoded by MGST2.
- → prot_Q99743 in the extracellular. prot_Q99743_exchange, encoded by NPAS2.
- → prot_Q99755 in the extracellular. prot_Q99755_exchange, encoded by PIP5K1A.
- → prot_Q99757 in the extracellular. prot_Q99757_exchange, encoded by TXN2.
- → prot_Q99759 in the extracellular. prot_Q99759_exchange, encoded by MAP3K3.
- → prot_Q99766 in the extracellular. prot_Q99766_exchange, encoded by DMAC2L.
- → prot_Q99798 in the extracellular. prot_Q99798_exchange, encoded by ACO2.
- → prot_Q99807 in the extracellular. prot_Q99807_exchange, encoded by COQ7.
- → prot_Q99943 in the extracellular. prot_Q99943_exchange, encoded by AGPAT1.
- → prot_Q99952 in the extracellular. prot_Q99952_exchange, encoded by PTPN18.
- → prot_Q99986 in the extracellular. prot_Q99986_exchange, encoded by VRK1.
- → prot_Q99999 in the extracellular. prot_Q99999_exchange, encoded by GAL3ST1.
- → prot_Q9BQ69 in the extracellular. prot_Q9BQ69_exchange, encoded by MACROD1.
- → prot_Q9BQG0 in the extracellular. prot_Q9BQG0_exchange, encoded by MYBBP1A.
- → prot_Q9BQG2 in the extracellular. prot_Q9BQG2_exchange, encoded by NUDT12.
- → prot_Q9BQI3 in the extracellular. prot_Q9BQI3_exchange, encoded by EIF2AK1.
- → prot_Q9BQK8 in the extracellular. prot_Q9BQK8_exchange, encoded by LPIN3.